A KEGG organism pathway
Organism: Xanthomonas sp. GW (Prokaryotes > Bacteria > other Gammaproteobacteria > Xanthomonas)
Genes are placed on KEGG's reference pathway by orthology. The organism may not use every step.

Reaction sequence 1:
(1) L-Serine + L-Homocysteine => L-Cystathionine. L-Serine + L-Homocysteine <=> L-Cystathionine + H2O (R01290, EC 4.2.1.22). Catalysed by cystathionine beta-synthase: cysB (HEP73_03686).
(2) L-Cystathionine => L-Cysteine. L-Cystathionine + H2O <=> L-Cysteine + Ammonia + 2-Oxobutanoate (R01001, EC 4.4.1.1). Catalysed by cystathionine gamma-lyase: HEP73_03685.

Reaction sequence 2 (genes listed for only part of it):
(1) L-Methionine => S-Adenosyl-L-methionine. Orthophosphate + Diphosphate + S-Adenosyl-L-methionine <=> ATP + L-Methionine + H2O (R00177, EC 2.5.1.6). Catalysed by S-adenosylmethionine synthetase: metK (HEP73_03516).
(2) S-Adenosyl-L-methionine => S-Adenosyl-L-homocysteine. Reaction R04858. No gene is listed for this step.
(3) S-Adenosyl-L-homocysteine => L-Homocysteine. S-Adenosyl-L-homocysteine + H2O <=> Adenosine + L-Homocysteine (R00192, EC 3.13.2.1). Catalysed by adenosylhomocysteinase: HEP73_03523.
(4) L-Serine + L-Homocysteine => L-Cystathionine. Reaction R01290 (cysB), as in step 1 of reaction sequence 1.

Reaction sequence 3 (genes listed for only part of it):
(1) Tetrahydrofolate <=> 5,10-Methylenetetrahydrofolate. 5,10-Methylenetetrahydrofolate + Glycine + H2O <=> Tetrahydrofolate + L-Serine (R00945, EC 2.1.2.1). Catalysed by glycine hydroxymethyltransferase: glyA (HEP73_03582).
(2) 5,10-Methylenetetrahydrofolate <=> 5,10-Methenyltetrahydrofolate. 5,10-Methylenetetrahydrofolate + NADP+ <=> 5,10-Methenyltetrahydrofolate + NADPH (R01220, EC 1.5.1.5). Catalysed by methylenetetrahydrofolate dehydrogenase (NADP+) / methenyltetrahydrofolate cyclohydrolase: HEP73_02059.
(3) 5,10-Methenyltetrahydrofolate <=> 10-Formyltetrahydrofolate. 5,10-Methenyltetrahydrofolate + H2O <=> 10-Formyltetrahydrofolate + H+ (R01655, EC 3.5.4.9). Catalysed by methylenetetrahydrofolate dehydrogenase (NADP+) / methenyltetrahydrofolate cyclohydrolase: HEP73_02059.
(4) 10-Formyltetrahydrofolate <=> Tetrahydrofolate. Reaction R00943. No gene is listed for this step.

Further reactions:
5-Methyltetrahydrofolate <=> Tetrahydrofolate. 5-Methyltetrahydrofolate + L-Homocysteine <=> Tetrahydrofolate + L-Methionine (R00946, EC 2.1.1.13). Catalysed by 5-methyltetrahydrofolate--homocysteine methyltransferase: HEP73_01932, HEP73_01933.
Tetrahydrofolate <=> 5,10-Methylenetetrahydrofolate. [Protein]-S8-aminomethyldihydrolipoyllysine + Tetrahydrofolate <=> Dihydrolipoylprotein + 5,10-Methylenetetrahydrofolate + Ammonia (R04125, EC 2.1.2.10). Catalysed by glycine cleavage system T protein (aminomethyltransferase): HEP73_01282.
5,10-Methylenetetrahydrofolate <=> Dihydrofolate. dUMP + 5,10-Methylenetetrahydrofolate <=> Dihydrofolate + dTMP (R02101, EC 2.1.1.45). Catalysed by thymidylate synthase: thyA (HEP73_03489).
Dihydrofolate <=> Tetrahydrofolate. Tetrahydrofolate + NAD+ <=> Dihydrofolate + NADH + H+ (R00936, EC 1.5.1.3). Catalysed by dihydrofolate reductase: HEP73_03488.
Dihydrofolate <=> Tetrahydrofolate. Tetrahydrofolate + NADP+ <=> Dihydrofolate + NADPH + H+ (R00939, EC 1.5.1.3). Catalysed by dihydrofolate reductase: HEP73_03488.
5,10-Methylenetetrahydrofolate => 5-Methyltetrahydrofolate. 5-Methyltetrahydrofolate + NAD+ <=> 5,10-Methylenetetrahydrofolate + NADH + H+ (R07168, EC 1.5.1.54). Catalysed by methylenetetrahydrofolate reductase (NADH): HEP73_03538.
5,10-Methenyltetrahydrofolate => Folinic acid. Folinic acid <=> 5,10-Methenyltetrahydrofolate + H2O (R02300, EC 2.1.2.10). Catalysed by glycine cleavage system T protein (aminomethyltransferase): HEP73_01282.
Folinic acid => 5,10-Methenyltetrahydrofolate. ATP + Folinic acid + H+ <=> ADP + Orthophosphate + 5,10-Methenyltetrahydrofolate (R02301, EC 6.3.3.2). Catalysed by 5-formyltetrahydrofolate cyclo-ligase: HEP73_00949.
5,10-Methenyltetrahydrofolate => Tetrahydrofolate. 5'-Phosphoribosylglycinamide + 5,10-Methenyltetrahydrofolate + H2O <=> 5'-Phosphoribosyl-N-formylglycinamide + Tetrahydrofolate (R04326, EC 2.1.2.2). Catalysed by phosphoribosylglycinamide formyltransferase 1: HEP73_01381.
10-Formyltetrahydrofolate => Tetrahydrofolate. 10-Formyltetrahydrofolate + H2O <=> Formate + Tetrahydrofolate (R00944, EC 3.5.1.10). Catalysed by formyltetrahydrofolate deformylase: HEP73_04147.
10-Formyltetrahydrofolate <=> Tetrahydrofolate. 10-Formyltetrahydrofolate + 5'-Phosphoribosylglycinamide <=> Tetrahydrofolate + 5'-Phosphoribosyl-N-formylglycinamide (R04325, EC 2.1.2.2). Catalysed by phosphoribosylglycinamide formyltransferase 1: HEP73_01381.
10-Formyltetrahydrofolate <=> Tetrahydrofolate. 10-Formyltetrahydrofolate + 1-(5'-Phosphoribosyl)-5-amino-4-imidazolecarboxamide <=> Tetrahydrofolate + 1-(5'-Phosphoribosyl)-5-formamido-4-imidazolecarboxamide (R04560, EC 2.1.2.3). Catalysed by phosphoribosylaminoimidazolecarboxamide formyltransferase / IMP cyclohydrolase: HEP73_03934.
L-Homocysteine => L-Methionine. S-Methyl-L-methionine + L-Homocysteine <=> 2 L-Methionine (R11063, EC 2.1.1.10). Catalysed by homocysteine S-methyltransferase: HEP73_02885.
Folate => Tetrahydrofolate. Tetrahydrofolate + 2 NAD+ <=> Folate + 2 NADH + 2 H+ (R00937, EC 1.5.1.3). Catalysed by dihydrofolate reductase: HEP73_03488.
Folate => Tetrahydrofolate. Tetrahydrofolate + 2 NADP+ <=> Folate + 2 NADPH + 2 H+ (R00940, EC 1.5.1.3). Catalysed by dihydrofolate reductase: HEP73_03488.
Folate <=> Dihydrofolate. Dihydrofolate + NAD+ <=> Folate + NADH + H+ (R02235, EC 1.5.1.3). Catalysed by dihydrofolate reductase: HEP73_03488.
Folate <=> Dihydrofolate. Dihydrofolate + NADP+ <=> Folate + NADPH + H+ (R02236, EC 1.5.1.3). Catalysed by dihydrofolate reductase: HEP73_03488.

Other genes on the map:
HEP73_03131: glycine dehydrogenase (aminomethyl-transferring) [K00281; EC 1.4.4.2]
HEP73_01908: dihydrolipoyl dehydrogenase [K00382; EC 1.8.1.4]
lpdA (HEP73_03750): dihydrolipoamide dehydrogenase [K00382; EC 1.8.1.4]
HEP73_01283: glycine cleavage system protein H [K02437]

This pathway is One carbon pool by folate - Xanthomonas sp. GW.
KEGG pathway xag00670
Class: Metabolism > Metabolism of cofactors and vitamins

Modules complete in this genome:
Tetrahydrofolate biosynthesis, GTP => THF (M00126)
Cysteine biosynthesis, homocysteine + serine => cysteine (M00338)
Glycine cleavage system (M00621)
